One subsystem of SRR9275549.asm1 (Gibbons-Lab/2021_microbiome_course_data), a genome-scale metabolic model of an organism or community that the file does not name: 16 reactions and 24 genes.
The model file names no subsystems; reactions are grouped by the subsystem or pathway that their identifiers have in BiGG, VMH, KEGG or MetaCyc, so a group may be only a fragment of its pathway.

reaction | equation | compartment | EC | gene rule | PMID
3-sulfino-alanine transaminase (irreversible) | 3-Sulfino-L-alanine + 2-Oxoglutarate + H+ <=> 3-Sulfinopyruvate + L-Glutamate | cytosol | 2.6.1.1 | k141_0_49 or k141_155_21 | -
Alanyl aminopeptidase (cys-gly) | Cys Gly + H2O => L-Cysteine + Glycine | cytosol | 3.4.11.1, 3.4.11.2, 3.4.11.23, 3.4.13.-, 3.4.13.18 | k141_102_45 or k141_48_78 or k141_58_91 or k141_88_32 or (k141_148_8 and k141_24_48) | -
Cysteine Desulfhydrase | L-Cysteine + H2O => Hydrogen sulfide + Ammonium + Pyruvate | cytosol | 4.4.1.1, 4.4.1.28, 4.4.1.8 | k141_0_53 or k141_140_59 or k141_174_95 | -
Cysteine synthase | O-Acetyl-L-serine + Hydrogen sulfide => Acetate + L-Cysteine + H+ | cytosol | 2.5.1.47, 2.5.1.65 | k141_174_95 or k141_62_40 | -
Cysteine transaminase | 2-Oxoglutarate + L-Cysteine => L-Glutamate + Mercaptopyruvate | cytosol | 2.6.1.1, 2.6.1.3 | k141_0_49 or k141_155_21 or k141_49_21 | -
Cysteine synthase | O-Acetyl-L-serine + Hydrogen sulfide => Acetate + L-Cysteine + H+ | cytosol | 2.5.1.47, 2.5.1.65 | k141_62_40 | -
ASPA2 | 3-Sulfino-L-alanine + 2-Oxoglutarate + H+ => 3-Sulfinopyruvate + L-Glutamate | cytosol | - | k141_49_21 | -
Sulfate adenyltransferase | ATP + GTP + H2O + Sulfate => Adenosine 5'-phosphosulfate + GDP + Phosphate + Diphosphate | cytosol | 2.7.7.4 | k141_62_28 and k141_62_29 | -
Adenylyl-sulfate kinase | Adenosine 5'-phosphosulfate + ATP => ADP + H+ + 3'-Phosphoadenylyl sulfate | cytosol | 2.7.1.25 | k141_62_27 or k141_62_29 or (k141_62_28 and k141_62_29) | -
Phosphoadenylyl-sulfate reductase (thioredoxin) | 3'-Phosphoadenylyl sulfate + Reduced thioredoxin => 2 H+ + Adenosine 3',5'-bisphosphate + Sulfite + Oxidized thioredoxin | cytosol | 1.8.4.8 | k141_48_118 or k141_64_88 or k141_88_29 | -
3',5'-bisphosphate nucleotidase | H2O + Adenosine 3',5'-bisphosphate => AMP + Phosphate | cytosol | 3.1.3.7, 3.1.3.97 | k141_62_25 | -
Sulfite reductase (NADPH2) | 5 H+ + 3 NADPH + Sulfite => 3 H2O + Hydrogen sulfide + 3 NADP+ | cytosol | 1.8.1.2 | k141_148_67 or k141_89_54 | -
Serine O-acetyltransferase | Acetyl-CoA + L-Serine <=> O-Acetyl-L-serine + CoA | cytosol | 2.3.1.30 | k141_104_206 or k141_83_60 | -
Cysteine synthase  Thiosulfate | O-Acetyl-L-serine + Reduced thioredoxin + Thiosulfate => Acetate + L-Cysteine + H+ + Sulfite + Oxidized thioredoxin | cytosol | 2.5.1.47, 2.5.1.49, 4.2.99.8 | k141_174_95 or k141_62_40 | -
O-acetyl-L-serine sulfhydrylase | O-Acetyl-L-serine + Thiosulfate => Acetate + S-Sulfo-L-cysteine | cytosol | 2.5.1.47 | k141_62_40 | -
S-sulfo-L-cysteine sulfite lyase | 2 Reduced glutathione + S-Sulfo-L-cysteine => L-Cysteine + Oxidized glutathione + H+ + Sulfite | cytosol | - | - | -

Subsystem: Cysteine Metabolism